One subsystem of Genome-scale model of Yarrowia lipolytica (Halion1/dFBA-Y.lipo), a genome-scale metabolic model of Yarrowia lipolytica CLIB122: 30 reactions.

1. 1D-myo-inositol 1,3,4,5,6-pentakisphosphate diffusion
   myo-inositol 1,3,4,5,6-pentakisphosphate [cytoplasm] <-> myo-inositol 1,3,4,5,6-pentakisphosphate [nucleus]

2. 2-oxoglutarate transport
   2-oxoglutarate_C5H6O5 [cytoplasm] <-> 2-oxoglutarate_C5H6O5 [nucleus]

3. acetate transport
   acetate_C2H4O2 [cytoplasm] <-> acetate_C2H4O2 [nucleus]

4. acetyl-CoA transport
   acetyl-CoA_C23H38N7O17P3S [cytoplasm] <-> acetyl-CoA_C23H38N7O17P3S [nucleus]

5. ADP transport
   ADP_C10H15N5O10P2 [cytoplasm] <-> ADP_C10H15N5O10P2 [nucleus]

6. AMP transport
   AMP_C10H14N5O7P [nucleus] <-> AMP_C10H14N5O7P [cytoplasm]

7. ATP diffusion
   ATP_C10H16N5O13P3 [cytoplasm] <-> ATP_C10H16N5O13P3 [nucleus]

8. bicarbonate transport
   bicarbonate_CHO3 [cytoplasm] <-> bicarbonate_CHO3 [nucleus]

9. bicarbonate formation
   H2O_H2O + carbon dioxide_CO2 <-> H+_p+1 + bicarbonate_CHO3  (nucleus)

10. H+ diffusion
   H+_p+1 [cytoplasm] <-> H+_p+1 [nucleus]

11. CDP transport
   CDP_C9H15N3O11P2 [cytoplasm] <-> CDP_C9H15N3O11P2 [nucleus]

12. CO2 transport
   carbon dioxide_CO2 [nucleus] <-> carbon dioxide_CO2 [cytoplasm]

13. coenzyme A transport
   coenzyme A_C21H36N7O16P3S [cytoplasm] <-> coenzyme A_C21H36N7O16P3S [nucleus]

14. dADP transport
   dADP_C10H15N5O9P2 [cytoplasm] <-> dADP_C10H15N5O9P2 [nucleus]

15. dCDP transport
   dCDP_C9H15N3O10P2 [cytoplasm] <-> dCDP_C9H15N3O10P2 [nucleus]

16. deamino-NAD+ diffusion
   deamido-NAD(+)_C21H26N6O15P2 [cytoplasm] <-> deamido-NAD(+)_C21H26N6O15P2 [nucleus]

17. dGDP transport
   dGDP_C10H15N5O10P2 [cytoplasm] <-> dGDP_C10H15N5O10P2 [nucleus]

18. dUDP diffusion
   dUDP_C9H14N2O11P2 [cytoplasm] <-> dUDP_C9H14N2O11P2 [nucleus]

19. dUMP transport
   dUMP_C9H13N2O8P [cytoplasm] <-> dUMP_C9H13N2O8P [nucleus]

20. GDP transport
   GDP_C10H15N5O11P2 [cytoplasm] <-> GDP_C10H15N5O11P2 [nucleus]

21. hydrogen peroxide transport
   hydrogen peroxide_H2O2 [cytoplasm] <-> hydrogen peroxide_H2O2 [nucleus]

22. inositol hexakisphosphate transport
   myo-inositol hexakisphosphate_C6H18O24P6 [cytoplasm] <-> myo-inositol hexakisphosphate_C6H18O24P6 [nucleus]

23. L-glutamate transport
   L-glutamate_C5H9NO4 [cytoplasm] <-> L-glutamate_C5H9NO4 [nucleus]

24. L-glutamine transport
   L-glutamine_C5H10N2O3 [cytoplasm] <-> L-glutamine_C5H10N2O3 [nucleus]

25. nicotinamide diffusion
   nicotinamide_C6H6N2O [cytoplasm] <-> nicotinamide_C6H6N2O [nucleus]

26. NMN transport
   NMN_C11H15N2O8P [cytoplasm] <-> NMN_C11H15N2O8P [nucleus]

27. UMP transport
   UMP_C9H13N2O9P [cytoplasm] <-> UMP_C9H13N2O9P [nucleus]

28. water diffusion
   H2O_H2O [cytoplasm] <-> H2O_H2O [nucleus]

29. 1-phosphatidyl-1D-myo-inositol 4,5-bisphosphate transport, nucleus-cytoplasm
   1-phosphatidyl-1D-myo-inositol 4,5-bisphosphate [nucleus] <-> 1-phosphatidyl-1D-myo-inositol 4,5-bisphosphate [cytoplasm]

30. diglyceride transport, nucleus-cytoplasm
   diglyceride [nucleus] <-> diglyceride [cytoplasm]

Subsystem: Transport, nucleus